The Consensus Genome-Scale Metabolic Model of Yeast (hongzhonglu/digital_cell_course): Transport [m, mm]
Organism: Saccharomyces cerevisiae S288C
4 reactions and 2 genes.

- H+ [mitochondrion] ⇌ H+ [mitochondrial membrane]. H+ transport, mitochondrion-mitochondrial membrane, no gene assigned.
- glycerol 3-phosphate [mitochondrion] ⇌ glycerol 3-phosphate [mitochondrial membrane]. glycerol 3-phosphate transport, mitochondrion-mitochondrial membrane, no gene assigned.
- phosphate [mitochondrion] ⇌ phosphate [mitochondrial membrane]. phosphate transport, mitochondrion-mitochondrial membrane, encoded by PIC2 [YER053C] or MIR1 [YJR077C].
- diphosphate [mitochondrion] ⇌ diphosphate [mitochondrial membrane]. diphosphate transport, mitochondrion-mitochondrial membrane, no gene assigned.

Genes: PIC2, MIR1